A KEGG organism pathway
Organism: Halomonas sp. A3H3 (Prokaryotes > Bacteria > other Gammaproteobacteria > Halomonas)
Genes are placed on KEGG's reference pathway by orthology. The organism may not use every step.
Only part of this genome's gene assignments is listed here.

Genes
rpoA (HALA3H3_340036): DNA-directed RNA polymerase subunit alpha [K03040; EC 2.7.7.6]
rpoB (HALA3H3_340067): DNA-directed RNA polymerase subunit beta [K03043; EC 2.7.7.6]
rpoC (HALA3H3_340066): DNA-directed RNA polymerase subunit beta' [K03046; EC 2.7.7.6]
rpoZ (HALA3H3_360120): DNA-directed RNA polymerase subunit omega [K03060; EC 2.7.7.6]

This pathway is RNA polymerase - Halomonas sp. A3H3.
KEGG pathway haah03020
Class: Genetic Information Processing > Transcription
